AGORA2 Acinetobacter baumannii WC 348: Pyrimidine synthesis
Organism: Acinetobacter baumannii WC 348
9 reactions and 17 genes.

- 2 ATP + L-glutamine + H2O + Bicarbonate -> 2 ADP + Carbamoyl phosphate + L-glutamate + 2 H+ + phosphate in the cytosol. Carbamoyl-Phosphate Synthase (Glutamine-Hydrolysing) (EC 6.3.5.5), encoded by 903919.3.2192_4.peg or 903919.3.2193_1.peg. Rhea 18636; KEGG R00575; MetaNetX MNXR96485.
- L-aspartate + Carbamoyl phosphate -> N-Carbamoyl-L-aspartate + H+ + phosphate in the cytosol. aspartate carbamoyltransferase (EC 2.1.3.2), encoded by 903919.3.208_5.peg. Rhea 20016; KEGG R01397; MetaNetX MNXR96080.
- (S)-dihydroorotate + H2O <-> N-Carbamoyl-L-aspartate + H+ in the cytosol. Dihydroorotase (EC 3.5.2.3), encoded by 903919.3.209_6.peg or 903919.3.2239_6.peg. Rhea 24299; KEGG R01993; MetaNetX MNXR97428.
- ATP + L-glutamine + H2O + UTP -> ADP + CTP + L-glutamate + 2 H+ + phosphate in the cytosol. CTP Synthase (Glutamine) (EC 6.3.4.2), encoded by 903919.3.1406_19.peg. Rhea 26429; KEGG R00573; MetaNetX MNXR96945.
- (S)-dihydroorotate + Ubiquinone-8 -> Orotate + Ubiquinol-8 in the cytosol. dihydoorotic acid dehydrogenase (quinone8) (EC 1.3.5.2), encoded by 903919.3.2709_12.peg. MetaNetX MNXR68704.
- Orotate + 5-Phospho-alpha-D-ribose 1-diphosphate -> Orotidine 5-phosphate + Diphosphate in the cytosol. Orotidine-5-phosphate pyrophosphate phosphoribosyltransferase (EC 2.4.2.10), encoded by 903919.3.960_13.peg. MetaNetX MNXR69599.
- H+ + Orotidine 5-phosphate -> CO2 + UMP in the cytosol. Orotidine-5-Phosphate Decarboxylase (EC 4.1.1.23), encoded by 903919.3.1770_14.peg. Rhea 11599; KEGG R00965; MetaNetX MNXR102190.
- (S)-dihydroorotate + Menaquinone 8 -> Menaquinol 8 + Orotate in the cytosol. dihydroorotic acid (menaquinone-8) (EC 1.3.5.2), encoded by 903919.3.2709_12.peg. MetaNetX MNXR26702.
- alpha-D-Ribose 5-phosphate + uracil <-> H2O + Pseudouridine 5-phosphate in the cytosol. yUMP synthetase (EC 4.2.1.70), encoded by (ACINWC348_RS10415 and (ACINWC348_RS19110 or ACINWC348_RS14625)) or (unknown gene and ACINWC348_RS06585 and (ACINWC348_RS19035 or ACINWC348_RS21285) and unknown gene and ACINWC348_RS14735 and ACINWC348_RS06730). MetaNetX MNXR70083.